Model Exported from COBRA Toolbox (emilpaulitz/PCM): MetaCyc:stachyose degradation
Organism: Arabidopsis thaliana
4 reactions and 8 genes.

- UDP-Glucose ⇌ UDP-alpha-D-galactose in the chloroplast. UDPG epimerase (EC 5.1.3.2), encoded by Lj0g3v0047069.1 or Lj2g3v2088380.1.
- UDP-Glucose + alpha-D-Galactose 1-phosphate ⇌ UDP-alpha-D-galactose + 2 H+, proton + Glucose 1-phosphate in the chloroplast. UDP-glucose:alpha-D-galactose-1-phosphate uridylyltransferase (EC 2.7.7.12), no gene assigned. Evidence and GPR from Uniprot or BRENDA
- Uridine triphosphate + alpha-D-Galactose 1-phosphate ⇌ Diphosphate, Pyrophosphate + UDP-alpha-D-galactose + H+, proton in the chloroplast. UTP:alpha-D-galactose-1-phosphate uridylyltransferase (EC 2.7.7.10, 2.7.7.64), encoded by Potri.002G077400 or Potri.005G183200 or Potri.019G034400 or Potri.006G233200. Evidence and GPR from Uniprot or BRENDA
- Adenosine 5-triphosphate + H+, proton + alpha-D-Galactose ⇌ Adenosine 5-diphosphate + alpha-D-Galactose 1-phosphate in the chloroplast. ATP:alpha-D-galactose 1-phosphotransferase (EC 2.7.1.6), encoded by Potri.008G102800 or Potri.010G148100. Evidence and GPR from Uniprot or BRENDA